Phospholipid Biosynthesis CL(10:0/18:1(9Z)/10:0/18:1(9Z)) (SMP0559226)

Organism: Bacteroides sp. 2_1_22
Category: Metabolite Pathway / Metabolic
Propagated by homology from SMP0001771

Summary:
Phospholipids are membrane components in E. coli. The major phospholipids of E. coli are phosphatidylethanolamine, phosphatidylglycerol, and cardiolipin. All phospholipids contain sn-glycerol-3-phosphate esterified with fatty acids at the sn-1 and sn-2 positions. The reaction starts from a glycerone phosphate (dihydroxyacetone phosphate) produced in glycolysis. The glycerone phosphate is transformed into an sn-glycerol 3-phosphate (glycerol 3 phosphate) by NADPH-driven glycerol-3-phosphate dehydrogenase. sn-Glycerol 3-phosphate is transformed to a 1-acyl-sn-glycerol 3-phosphate (lysophosphatidic acid). This can be achieved by an sn-glycerol-3-phosphate acyltransferase that interacts either with a long-chain acyl-CoA or with an acyl-[acp]. The 1-acyl-sn-glycerol 3-phosphate is transformed into a 1,2-diacyl-sn-glycerol 3-phosphate (phosphatidic acid) through a 1-acylglycerol-3-phosphate O-acyltransferase. This compound is then converted into a CPD-diacylglycerol through a CTP phosphatidate cytididyltransferase. CPD-diacylglycerol can be transformed either into an L-1-phosphatidylserine or an L-1-phosphatidylglycerol-phosphate through a phosphatidylserine synthase or a phosphatidylglycerophosphate synthase, respectively. The L-1-phosphatidylserine transforms into L-1-phosphatidylethanolamine through a phosphatidylserine decarboxylase. On the other hand, L-1-phosphatidylglycerol-phosphate gets transformed into an L-1-phosphatidyl-glycerol through a phosphatidylglycerophosphatase. These 2 products combine to produce a cardiolipin and an ethanolamine. The L-1 phosphatidyl-glycerol can also interact with cardiolipin synthase resulting in a glycerol and a cardiolipin.